Cardiolipin Biosynthesis CL(i-14:0/a-13:0/i-15:0/a-25:0) (SMP0060997, PW061947)

Organism: Homo sapiens
Category: Disease

Description:
Cardiolipin (CL) is an important component of the inner mitochondrial membrane where it constitutes about 20% of the total lipid composition. It is essential for the optimal function of numerous enzymes that are involved in mitochondrial energy metabolism. (Wikipedia) Cardiolipin biosynthesis occurs mainly in the mitochondria, but there also exists an alternative synthesis route for CDP-diacylglycerol that takes place in the endoplasmic reticulum. This second route may supplement this pathway. All membrane-localized enzymes are coloured dark green in the image. First, dihydroxyacetone phosphate (or glycerone phosphate) from glycolysis is used by the cytosolic enzyme glycerol-3-phosphate dehydrogenase [NAD(+)] to synthesize sn-glycerol 3-phosphate. Second, the mitochondrial outer membrane enzyme glycerol-3-phosphate acyltransferase esterifies an acyl-group to the sn-1 position of sn-glycerol 3-phosphate to form 1-acyl-sn-glycerol 3-phosphate (lysophosphatidic acid or LPA). Third, the enzyme 1-acyl-sn-glycerol-3-phosphate acyltransferase converts LPA into phosphatidic acid (PA or 1,2-diacyl-sn-glycerol 3-phosphate) by esterifying an acyl-group to the sn-2 position of the glycerol backbone. PA is then transferred to the inner mitochondrial membrane to continue cardiolipin synthesis. Fourth, magnesium-dependent phosphatidate cytidylyltransferase catalyzes the conversion of PA into CDP-diacylglycerol. Fifth, CDP-diacylglycerol--glycerol-3-phosphate 3-phosphatidyltransferase synthesizes phosphatidylglycerophosphate (PGP). Sixth, phosphatidylglycerophosphatase and protein-tyrosine phosphatase dephosphorylates PGP to form phosphatidylglycerol (PG). Last, cardiolipin synthase catalyzes the synthesis of cardiolipin by transferring a phosphatidyl group from a second CDP-diacylglycerol to PG. It requires a divalent metal cation cofactor. Newly synthesized cardiolipins undergo remodeling, a process carried out by the enzyme tafazzin. A mutated tafazzin gene disrupts this post-synthetic remodeling and causes Barth syndrome (BTHS), an X-linked human disease (PMID: 16973164). BTHS patients seem to lack acyl specificity and consequently, many potential cardiolipin species can exist (PMID: 16226238).

Reactions:
1. NADH + Dihydroxyacetone phosphate + Hydrogen Ion => NAD + Glycerol 3-phosphate; enzyme: Glycerol-3-phosphate dehydrogenase [NAD(+)], cytoplasmic (GPD1)
2. Isotetradecanoyl-CoA + Glycerol 3-phosphate => Coenzyme A + LPA(i-14:0/0:0); enzyme: Glycerol-3-phosphate acyltransferase 1, mitochondrial (GPAM)
3. LPA(i-14:0/0:0) + Anteisotridecanoyl-CoA => Coenzyme A + PA(i-14:0/a-13:0); enzyme: 1-acyl-sn-glycerol-3-phosphate acyltransferase epsilon (AGPAT5)
4. Cytidine triphosphate + PA(i-14:0/a-13:0) => CDP-DG(i-14:0/a-13:0) + Pyrophosphate; enzyme: Phosphatidate cytidylyltransferase 2 (CDS2); EC 2.7.7.41
5. CDP-DG(i-14:0/a-13:0) + Glycerol 3-phosphate => Cytidine monophosphate + PGP(i-14:0/a-13:0); enzyme: CDP-diacylglycerol--glycerol-3-phosphate 3-phosphatidyltransferase, mitochondrial (PGS1); EC 2.7.8.5
6. Water + PGP(i-14:0/a-13:0) => PG(i-14:0/a-13:0) + Phosphate; enzyme: Phosphatidylglycerophosphatase and protein-tyrosine phosphatase 1 (PTPMT1)
7. CDP-DG(i-15:0/a-25:0) + PG(i-14:0/a-13:0) => Cytidine monophosphate + CL(i-14:0/a-13:0/i-15:0/a-25:0); enzyme: Cardiolipin synthase (CRLS1)

Linked pathways:
Glycolysis via Dihydroxyacetone phosphate

Proteins:
Phosphatidate cytidylyltransferase 2 (CDS2, O95674); Cardiolipin synthase (CRLS1, Q9UJA2); CDP-diacylglycerol--glycerol-3-phosphate 3-phosphatidyltransferase, mitochondrial (PGS1, Q32NB8); Glycerol-3-phosphate acyltransferase 1, mitochondrial (GPAM, Q9HCL2); Glycerol-3-phosphate dehydrogenase [NAD(+)], cytoplasmic (GPD1, P21695); Phosphatidylglycerophosphatase and protein-tyrosine phosphatase 1 (PTPMT1, Q8WUK0); 1-acyl-sn-glycerol-3-phosphate acyltransferase epsilon (AGPAT5, Q9NUQ2)

Metabolites:
Anteisotridecanoyl-CoA; CDP-DG(i-14:0/a-13:0); CDP-DG(i-15:0/a-25:0); CL(i-14:0/a-13:0/i-15:0/a-25:0); Coenzyme A; Cytidine monophosphate; Cytidine triphosphate; Dihydroxyacetone phosphate; Glycerol 3-phosphate; Hydrogen Ion; Isotetradecanoyl-CoA; LPA(i-14:0/0:0); NAD; NADH; PA(i-14:0/a-13:0); PG(i-14:0/a-13:0); PGP(i-14:0/a-13:0); Phosphate; Pyrophosphate; Water

References:
PMID 16678169, PMID 21173190, PMID 22409430, PMID 18238778, PMID 16460752, PMID 24549054, PMID 7772607, PMID 14702039, PMID 17974005